PlantCoreMetabolism v2.0.0 (cropsinsilico/tissue-specific-FBA-models): aspartatedegradationII
Organism: an organism or community that the file does not name
8 reactions.

- L-Malate + NAD ⇌ OXALACETIC_ACID + H+ + NADH in the cytoplasm. MALATE-DEH-RXN:Malate dehydrogenase (EC 1.1.1.37), no gene assigned.
- L-ASPARTATE + 2-KETOGLUTARATE ⇌ L-Glutamate + OXALACETIC_ACID in the cytoplasm. ASPAMINOTRANS-RXN:Aspartate aminotransferase (EC 2.6.1.1), no gene assigned.
- 2-KETOGLUTARATE + L-ASPARTATE ⇌ L-Glutamate + OXALACETIC_ACID in the mitochondrion. ASPAMINOTRANS-RXN:Aspartate aminotransferase (EC 2.6.1.1), no gene assigned.
- L-Malate + NAD ⇌ H+ + NADH + OXALACETIC_ACID in the mitochondrion. MALATE-DEH-RXN:Malate dehydrogenase (EC 1.1.1.37), no gene assigned.
- 2-KETOGLUTARATE + L-ASPARTATE ⇌ OXALACETIC_ACID + L-Glutamate in the plastid. ASPAMINOTRANS-RXN:Aspartate aminotransferase (EC 2.6.1.1), no gene assigned.
- NAD + L-Malate ⇌ NADH + H+ + OXALACETIC_ACID in the plastid. MALATE-DEH-RXN:Malate dehydrogenase (EC 1.1.1.37), no gene assigned.
- 2-KETOGLUTARATE + L-ASPARTATE ⇌ L-Glutamate + OXALACETIC_ACID in the peroxisome. ASPAMINOTRANS-RXN:Aspartate aminotransferase (EC 2.6.1.1), no gene assigned.
- L-Malate + NAD ⇌ OXALACETIC_ACID + NADH + H+ in the peroxisome. MALATE-DEH-RXN:Malate dehydrogenase (EC 1.1.1.37), no gene assigned.